One subsystem of AGORA2 Streptococcus parasanguinis SK236, a genome-scale metabolic model of Streptococcus parasanguinis SK236, version 2.01: 3 reactions and 8 genes.

- Apigenin 7-O-beta-D-glucoside + UDP-apiose ⇌ Apigenin 7-O-[beta-D-apiosyl-(1->2)-beta-D-glucoside] + H+ + UDP in the cytosol. UDP-apiose:apigenin 7-O-beta-D-glucoside 2-O-beta-D-apiofuranosyltransferase, encoded by HMPREF9962_RS00370.
- Digalacturonate + H2O ⇌ 2 D-Galacturonate in the cytosol. Digalacturonate hydrolase, encoded by HMPREF9962_RS06420.
- H2O + Sucrose → D-Fructose + D-glucose in the cytosol. sucrose hydrolyzing enzyme (EC 3.2.1.26), encoded by (HMPREF9962_RS08705 or WP_037607168.1 or WP_003013546.1) or (WP_003012814.1 or HMPREF9962_RS00390 or WP_003010830.1).

Genes: HMPREF9962_RS00370, HMPREF9962_RS06420, HMPREF9962_RS08705, WP_037607168.1, WP_003013546.1, WP_003012814.1, HMPREF9962_RS00390, WP_003010830.1

Subsystem: Plant polysaccharide degradation